Path2Models BMID000000142795: Riboflavin metabolism
Organism: Candidatus Kinetoplastibacterium crithidii TCC036E
9 reactions and 5 genes.
The model assigns no subsystems; reactions are grouped by the KEGG pathway of their KEGG reaction, so a group may be only a fragment of its pathway. Arrows are two-way because the pipeline did not curate directions.

1. ATP:FMN adenylyltransferase, EC 2.7.7.2
   H(+) + ATP + flavin mononucleotide ⇌ diphosphate(3-) + FAD  (intracellular)
   Genes: CDEE_0479
   KEGG R00161

2. GTP 7,8-8,9-dihydrolase (diphosphate-forming), EC 3.5.4.25
   3 H2O + GTP ⇌ 2 H(+) + diphosphate(3-) + formate + 2,5-diamino-4-hydroxy-6-(5-phosphonatoribosylamino)pyrimidine(3-)  (intracellular)
   Genes: CDEE_0522
   KEGG R00425

3. 2,5-Diamino-6-hydroxy-4-(5-phosphoribosylamino)-pyrimidine 2-aminohydrolase, EC 3.5.4.26
   H(+) + H2O + 2,5-diamino-4-hydroxy-6-(5-phosphonatoribosylamino)pyrimidine(3-) ⇌ NH4(+) + 5-amino-6-(5-phospho-D-ribosylamino)uracil  (intracellular)
   Genes: CDEE_0029
   KEGG R03459

4. 5-amino-6-(5-phosphoribitylamino)uracil:NADP+ 1'-oxidoreductase, EC 1.1.1.193
   H(+) + 5-amino-6-(5-phospho-D-ribosylamino)uracil + NADPH ⇌ 5-amino-6-(5-phospho-D-ribitylamino)uracil + NADP(+)  (intracellular)
   Genes: CDEE_0029
   KEGG R03458

5. D-ribulose 5-phosphate formate-lyase (L-3,4-dihydroxybutan-2-one 4-phosphate-forming), EC 4.1.99.12
   H(+) + 1-deoxy-L-glycero-tetrulose 4-phosphate + formate ⇌ D-ribulose 5-phosphate(2-)  (intracellular)
   Genes: CDEE_0522
   KEGG R07281

6. ATP:riboflavin 5'-phosphotransferase, EC 2.7.1.26
   H(+) + flavin mononucleotide + ADP ⇌ riboflavin + ATP  (intracellular)
   Genes: CDEE_0479
   KEGG R00549

7. 6,7-Dimethyl-8-(1-D-ribityl)lumazine:6,7-dimethyl-8-(1-D-ribityl)lumazine 2,3-butanediyltransferase, EC 2.5.1.9
   H(+) + riboflavin + 5-amino-6-(D-ribitylamino)uracil ⇌ H(+) + 2 6,7-dimethyl-8-(1-D-ribityl)lumazine  (intracellular)
   Genes: CDEE_0028
   KEGG R00066

8. 5-amino-6-(D-ribitylamino)uracil butanedionetransferase, EC 2.5.1.78, 2.5.1.9
   H(+) + 6,7-dimethyl-8-(1-D-ribityl)lumazine + 2 H2O + phosphate ⇌ H(+) + 1-deoxy-L-glycero-tetrulose 4-phosphate + 5-amino-6-(D-ribitylamino)uracil  (intracellular)
   Genes: CDEE_0523
   KEGG R04457

9. CTP:riboflavin 5'-phosphotransferase, EC 2.7.1.161
   H(+) + CDP + flavin mononucleotide ⇌ riboflavin + CTP(3-)  (intracellular)
   Genes: CDEE_0479
   KEGG R08574

Genes: CDEE_0522, CDEE_0479, CDEE_0029, CDEE_0523, CDEE_0028